Pathway: Degradation of aromatic compounds - Micromonospora sagamiensis
KEGG pathway msag01220
Organism: Micromonospora sagamiensis (Prokaryotes > Bacteria > Actinomycetota > Micromonospora)
Projected from a reference pathway through KEGG orthologs, so not all of it need apply to this organism.
Class: Pathway map

Microorganisms are known to be capable of degrading diverse chemical substances including man-made chemicals in the environment that are mostly aromatic compounds. This diagram illustrates combination patterns of reaction modules for biodegradation of aromatic compounds, consisting of three main types of ring dihydroxylation modules, followed by meta- or ortho-cleavage modules, together with an optional preprocessing module for converting methyl group to carboxyl group on the aromatic ring.

Reactions:
- 2-Hydroxymuconate semialdehyde => 2-Hydroxymuconate. 2-Hydroxymuconate semialdehyde + NAD+ + H2O <=> 2-Hydroxymuconate + NADH + H+ (R02762, EC 1.2.1.85). Catalysed by aminomuconate-semialdehyde/2-hydroxymuconate-6-semialdehyde dehydrogenase: GCM10017556_52240.
- 2-Hydroxymuconate <=> gamma-Oxalocrotonate (R03966, EC 5.3.2.6). Catalysed by 4-oxalocrotonate tautomerase: GCM10017556_10330, GCM10017556_52260.
- 4-Hydroxy-2-oxopentanoate => Pyruvate + Acetaldehyde. Acetaldehyde + Pyruvate <=> 4-Hydroxy-2-oxopentanoate (R00750, EC 4.1.3.39). Catalysed by 4-hydroxy 2-oxovalerate aldolase: GCM10017556_52660.
- 2-Hydroxy-5-methyl-cis,cis-muconic semialdehyde => 2-Hydroxy-5-methyl-cis,cis-muconate. 2-Hydroxy-5-methyl-cis,cis-muconic semialdehyde + NAD+ + H2O <=> 2-Hydroxy-5-methyl-cis,cis-muconate + NADH + H+ (R05353, EC 1.2.1.85). Catalysed by aminomuconate-semialdehyde/2-hydroxymuconate-6-semialdehyde dehydrogenase: GCM10017556_52240.
- 2-Hydroxy-5-methyl-cis,cis-muconate <=> 2-Oxo-5-methyl-cis-muconate (R05389, EC 5.3.2.6). Catalysed by 4-oxalocrotonate tautomerase: GCM10017556_10330, GCM10017556_52260.
- trans-Cinnamate => cis-3-(3-Carboxyethenyl)-3,5-cyclohexadiene-1,2-diol. trans-Cinnamate + Oxygen + NADH + H+ <=> cis-3-(3-Carboxyethenyl)-3,5-cyclohexadiene-1,2-diol + NAD+ (R06783, EC 1.14.12.19). Catalysed by 3-phenylpropionate/trans-cinnamate dioxygenase ferredoxin component: GCM10017556_05370.
- trans-3-Hydroxycinnamate => trans-2,3-Dihydroxycinnamate. trans-3-Hydroxycinnamate + Oxygen + NADH + H+ <=> trans-2,3-Dihydroxycinnamate + H2O + NAD+ (R06787, EC 1.14.13.127). Catalysed by 3-(3-hydroxy-phenyl)propionate hydroxylase: mhpA (GCM10017556_57430).
- 2-Oxo-2,3-dihydrofuran-5-acetate => 3-Oxoadipate. 2-Oxo-2,3-dihydrofuran-5-acetate + H2O <=> 3-Oxoadipate (R02991, EC 3.1.1.24). Catalysed by 3-oxoadipate enol-lactonase: GCM10017556_19480.
- Phenol => 4-Hydroxybenzoate. 4-Hydroxybenzoate <=> Phenol + CO2 (R01238, EC 4.1.1.61). Catalysed by flavin prenyltransferase: ubiX (GCM10017556_29170).
- 3-(3-Hydroxyphenyl)propanoic acid => 3-(2,3-Dihydroxyphenyl)propanoate. 3-(3-Hydroxyphenyl)propanoic acid + Oxygen + NADH + H+ <=> 3-(2,3-Dihydroxyphenyl)propanoate + H2O + NAD+ (R06786, EC 1.14.13.127). Catalysed by 3-(3-hydroxy-phenyl)propionate hydroxylase: mhpA.
- Phenylpropanoate => cis-3-(Carboxy-ethyl)-3,5-cyclo-hexadiene-1,2-diol. Phenylpropanoate + Oxygen + NADH + H+ <=> cis-3-(Carboxy-ethyl)-3,5-cyclo-hexadiene-1,2-diol + NAD+ (R06782, EC 1.14.12.19). Catalysed by 3-phenylpropionate/trans-cinnamate dioxygenase ferredoxin component: GCM10017556_05370.
- 1-Hydroxymethylnaphthalene => 1-Naphthaldehyde. 1-Hydroxymethylnaphthalene + NAD+ <=> 1-Naphthaldehyde + NADH + H+ (R06917, EC 1.1.1.1). Catalysed by S-(hydroxymethyl)glutathione dehydrogenase / alcohol dehydrogenase: GCM10017556_51340; alcohol dehydrogenase, propanol-preferring: GCM10017556_31700, GCM10017556_43270, GCM10017556_47410.
- (2-Naphthyl)methanol => 2-Naphthaldehyde. (2-Naphthyl)methanol + NAD+ <=> 2-Naphthaldehyde + NADH + H+ (R06927, EC 1.1.1.1). Catalysed by S-(hydroxymethyl)glutathione dehydrogenase / alcohol dehydrogenase: GCM10017556_51340; alcohol dehydrogenase, propanol-preferring: GCM10017556_31700, GCM10017556_43270, GCM10017556_47410.
